L-arginine biosynthesis II (acetyl cycle) in Blautia producta
Subsystem of YL58 (AGStecher/OMM12-Resource), a genome-scale metabolic model of Blautia producta. It holds 10 reactions and 9 genes.

- H2O + 2 ATP + L-Glutamine + H2CO3 → Phosphate + 2 H+ + 2 ADP + L-Glutamate + Carbamoylphosphate in the cytosol. hydrogen-carbonate:L-glutamine amido-ligase (ADP-forming, carbamate-phosphorylating) (EC 6.3.5.5, 2.7.2.9), encoded by QQQ92285_1 and (QQQ92286_1 or QQQ92675_1).
- L-Glutamate + Acetyl-CoA → H+ + CoA + N-Acetyl-L-glutamate in the cytosol. Acetyl-CoA:L-glutamate N-acetyltransferase (EC 2.3.1.1), encoded by QQQ94262_1.
- ATP + N-Acetyl-L-glutamate ⇌ ADP + n-acetylglutamyl-phosphate in the cytosol. ATP:N-acetyl-L-glutamate 5-phosphotransferase (EC 2.7.2.8), encoded by QQQ94261_1.
- Phosphate + NADP + 2-Acetamido-5-oxopentanoate ⇌ H+ + NADPH + n-acetylglutamyl-phosphate in the cytosol. N-acetyl-L-glutamate-5-semialdehyde:NADP+ 5-oxidoreductase (phosphrylating) (EC 1.2.1.38), encoded by QQQ94263_1.
- L-Glutamate + N-Acetylornithine → N-Acetyl-L-glutamate + Ornithine in the cytosol. N2-Acetyl-L-ornithine:L-glutamate N-acetyltransferase (EC 2.3.1.35), encoded by QQQ94262_1.
- Carbamoylphosphate + Ornithine → Phosphate + H+ + Citrulline in the cytosol. Carbamoyl-phosphate:L-ornithine carbamoyltransferase (EC 2.1.3.3), no gene assigned.
- ATP + L-Aspartate + Citrulline → PPi + 2 H+ + AMP + L-Argininosuccinate in the cytosol. L-Citrulline:L-aspartate ligase (AMP-forming) (EC 6.3.4.5), encoded by QQQ94264_1.
- L-Argininosuccinate ⇌ Fumarate + L-Arginine in the cytosol. 2-(Nomega-L-arginino)succinate arginine-lyase (fumarate-forming) (EC 4.3.2.1), encoded by QQQ92627_1.
- 2-Oxoglutarate + N-Acetylornithine ⇌ L-Glutamate + 2-Acetamido-5-oxopentanoate in the cytosol. N2-Acetyl-L-ornithine:2-oxoglutarate aminotransferase (EC 2.6.1.11, 2.6.1.69), encoded by QQQ94260_1.
- NH3 + 2 ATP + H2CO3 → Phosphate + 2 H+ + 2 ADP + Carbamoylphosphate in the cytosol. rxn07456 (EC 6.3.5.5, 2.7.2.9), encoded by QQQ92285_1 and (QQQ92286_1 or QQQ92675_1).